A KEGG organism pathway
Organism: Alteromonas naphthalenivorans (Prokaryotes > Bacteria > other Gammaproteobacteria > Alteromonas)
Genes are placed on KEGG's reference pathway by orthology. The organism may not use every step.

## Reaction sequence 1
Step 1: Pyruvate => (S)-2-Acetolactate. (S)-2-Acetolactate + CO2 <=> 2 Pyruvate (R00226, EC 2.2.1.6). Catalysed by acetolactate synthase I/II/III large subunit: ambt_15930, ambt_19825; acetolactate synthase I/III small subunit: ambt_15925.
Step 2: (S)-2-Acetolactate <=> 3-Hydroxy-3-methyl-2-oxobutanoic acid (R05071, EC 1.1.1.86). Catalysed by ketol-acid reductoisomerase: ambt_21800.
Step 3: 3-Hydroxy-3-methyl-2-oxobutanoic acid => (R)-2,3-Dihydroxy-3-methylbutanoate. (R)-2,3-Dihydroxy-3-methylbutanoate + NADP+ <=> 3-Hydroxy-3-methyl-2-oxobutanoic acid + NADPH + H+ (R04440, EC 1.1.1.86). Catalysed by ketol-acid reductoisomerase: ambt_21800.
* Alternative to steps 2-3: (S)-2-Acetolactate => (R)-2,3-Dihydroxy-3-methylbutanoate. (R)-2,3-Dihydroxy-3-methylbutanoate + NADP+ <=> (S)-2-Acetolactate + NADPH + H+ (R04439, EC 1.1.1.86). Catalysed by ketol-acid reductoisomerase: ambt_21800.
Step 4: (R)-2,3-Dihydroxy-3-methylbutanoate => 3-Methyl-2-oxobutanoic acid. (R)-2,3-Dihydroxy-3-methylbutanoate <=> 3-Methyl-2-oxobutanoic acid + H2O (R04441, EC 4.2.1.9). Catalysed by dihydroxy-acid dehydratase: ambt_21775.
Step 5: 3-Methyl-2-oxobutanoic acid <=> L-Valine. L-Valine + 2-Oxoglutarate <=> 3-Methyl-2-oxobutanoic acid + L-Glutamate (R01214, EC 2.6.1.42). Catalysed by branched-chain amino acid aminotransferase: ambt_21780.
Step 6: New starting compound: 2-Oxobutanoate => (S)-2-Aceto-2-hydroxybutanoate. Pyruvate + 2-Oxobutanoate <=> (S)-2-Aceto-2-hydroxybutanoate + CO2 (R08648, EC 2.2.1.6). Catalysed by acetolactate synthase I/II/III large subunit: ambt_15930, ambt_19825; acetolactate synthase I/III small subunit: ambt_15925.
Step 7: (S)-2-Aceto-2-hydroxybutanoate <=> (R)-3-Hydroxy-3-methyl-2-oxopentanoate (R05069, EC 1.1.1.86). Catalysed by ketol-acid reductoisomerase: ambt_21800.
Step 8: (R)-3-Hydroxy-3-methyl-2-oxopentanoate => (R)-2,3-Dihydroxy-3-methylpentanoate. (R)-2,3-Dihydroxy-3-methylpentanoate + NADP+ <=> (R)-3-Hydroxy-3-methyl-2-oxopentanoate + NADPH + H+ (R05068, EC 1.1.1.86). Catalysed by ketol-acid reductoisomerase: ambt_21800.
Step 9: (R)-2,3-Dihydroxy-3-methylpentanoate => (S)-3-Methyl-2-oxopentanoic acid. (R)-2,3-Dihydroxy-3-methylpentanoate <=> (S)-3-Methyl-2-oxopentanoic acid + H2O (R05070, EC 4.2.1.9). Catalysed by dihydroxy-acid dehydratase: ambt_21775.
Step 10: (S)-3-Methyl-2-oxopentanoic acid <=> L-Isoleucine. L-Isoleucine + 2-Oxoglutarate <=> (S)-3-Methyl-2-oxopentanoic acid + L-Glutamate (R02199, EC 2.6.1.42). Catalysed by branched-chain amino acid aminotransferase: ambt_21780.

## Reaction sequence 2
Step 1: L-Aspartate => 4-Phospho-L-aspartate. ATP + L-Aspartate <=> ADP + 4-Phospho-L-aspartate (R00480, EC 2.7.2.4). Catalysed by aspartate kinase: ambt_14820; bifunctional aspartokinase / homoserine dehydrogenase 1: thrA (ambt_01950).
Step 2: 4-Phospho-L-aspartate => L-Aspartate 4-semialdehyde. L-Aspartate 4-semialdehyde + Orthophosphate + NADP+ <=> 4-Phospho-L-aspartate + NADPH + H+ (R02291, EC 1.2.1.11). Catalysed by aspartate-semialdehyde dehydrogenase: ambt_05050, ambt_11965.
Step 3: L-Aspartate 4-semialdehyde => (2S,4S)-4-Hydroxy-2,3,4,5-tetrahydrodipicolinate. L-Aspartate 4-semialdehyde + Pyruvate <=> (2S,4S)-4-Hydroxy-2,3,4,5-tetrahydrodipicolinate + H2O (R10147, EC 4.3.3.7). Catalysed by 4-hydroxy-tetrahydrodipicolinate synthase: ambt_08845, ambt_17320.
Step 4: (2S,4S)-4-Hydroxy-2,3,4,5-tetrahydrodipicolinate => 2,3,4,5-Tetrahydrodipicolinate. 2,3,4,5-Tetrahydrodipicolinate + NAD+ + H2O <=> (2S,4S)-4-Hydroxy-2,3,4,5-tetrahydrodipicolinate + NADH + H+ (R04198, EC 1.17.1.8). Catalysed by 4-hydroxy-tetrahydrodipicolinate reductase: ambt_11480. Alternatively: 2,3,4,5-Tetrahydrodipicolinate + NADP+ + H2O <=> (2S,4S)-4-Hydroxy-2,3,4,5-tetrahydrodipicolinate + NADPH + H+ (R04199, EC 1.17.1.8). Catalysed by 4-hydroxy-tetrahydrodipicolinate reductase: ambt_11480.
Step 5: 2,3,4,5-Tetrahydrodipicolinate => N-Succinyl-2-L-amino-6-oxoheptanedioate. Succinyl-CoA + 2,3,4,5-Tetrahydrodipicolinate + H2O <=> CoA + N-Succinyl-2-L-amino-6-oxoheptanedioate (R04365, EC 2.3.1.117). Catalysed by 2,3,4,5-tetrahydropyridine-2,6-dicarboxylate N-succinyltransferase: ambt_13720.
Step 6: N-Succinyl-2-L-amino-6-oxoheptanedioate => N-Succinyl-LL-2,6-diaminoheptanedioate. N-Succinyl-LL-2,6-diaminoheptanedioate + 2-Oxoglutarate <=> N-Succinyl-2-L-amino-6-oxoheptanedioate + L-Glutamate (R04475, EC 2.6.1.17). Catalysed by acetylornithine/N-succinyldiaminopimelate aminotransferase: argD (ambt_16240).
Step 7: N-Succinyl-LL-2,6-diaminoheptanedioate => LL-2,6-Diaminoheptanedioate. N-Succinyl-LL-2,6-diaminoheptanedioate + H2O <=> Succinate + LL-2,6-Diaminoheptanedioate (R02734, EC 3.5.1.18). Catalysed by succinyl-diaminopimelate desuccinylase: ambt_04085, ambt_11030.
Step 8: LL-2,6-Diaminoheptanedioate <=> meso-2,6-Diaminoheptanedioate (R02735, EC 5.1.1.7). Catalysed by diaminopimelate epimerase: dapF (ambt_17480).
Step 9: meso-2,6-Diaminoheptanedioate => L-Lysine. meso-2,6-Diaminoheptanedioate <=> L-Lysine + CO2 (R00451, EC 4.1.1.20). Catalysed by diaminopimelate decarboxylase: ambt_17475, ambt_21255.

## Reaction sequence 3
Step 1: 5-Phospho-alpha-D-ribose 1-diphosphate => 1-(5-Phospho-D-ribosyl)-ATP. 1-(5-Phospho-D-ribosyl)-ATP + Diphosphate <=> ATP + 5-Phospho-alpha-D-ribose 1-diphosphate (R01071, EC 2.4.2.17). Catalysed by ATP phosphoribosyltransferase: hisG (ambt_04675).
Step 2: 1-(5-Phospho-D-ribosyl)-ATP => Phosphoribosyl-AMP. 1-(5-Phospho-D-ribosyl)-ATP + H2O <=> Phosphoribosyl-AMP + Diphosphate (R04035, EC 3.6.1.31). Catalysed by phosphoribosyl-AMP cyclohydrolase / phosphoribosyl-ATP pyrophosphohydrolase: ambt_04640.
Step 3: Phosphoribosyl-AMP => 5-(5-Phospho-D-ribosylaminoformimino)-1-(5-phosphoribosyl)-imidazole-4-carboxamide. Phosphoribosyl-AMP + H2O <=> 5-(5-Phospho-D-ribosylaminoformimino)-1-(5-phosphoribosyl)-imidazole-4-carboxamide (R04037, EC 3.5.4.19). Catalysed by phosphoribosyl-AMP cyclohydrolase / phosphoribosyl-ATP pyrophosphohydrolase: ambt_04640.
Step 4: 5-(5-Phospho-D-ribosylaminoformimino)-1-(5-phosphoribosyl)-imidazole-4-carboxamide <=> N-(5'-Phospho-D-1'-ribulosylformimino)-5-amino-1-(5''-phospho-D-ribosyl)-4-imidazolecarboxamide (R04640, EC 5.3.1.16). Catalysed by phosphoribosylformimino-5-aminoimidazole carboxamide ribotide isomerase: ambt_04650.
Step 5: N-(5'-Phospho-D-1'-ribulosylformimino)-5-amino-1-(5''-phospho-D-ribosyl)-4-imidazolecarboxamide => D-erythro-1-(Imidazol-4-yl)glycerol 3-phosphate. N-(5'-Phospho-D-1'-ribulosylformimino)-5-amino-1-(5''-phospho-D-ribosyl)-4-imidazolecarboxamide + L-Glutamine <=> D-erythro-1-(Imidazol-4-yl)glycerol 3-phosphate + 1-(5'-Phosphoribosyl)-5-amino-4-imidazolecarboxamide + L-Glutamate (R04558, EC 4.3.2.10). Catalysed by imidazole glycerol-phosphate synthase subunit HisF: ambt_04645; imidazole glycerol-phosphate synthase subunit HisH: ambt_04655.
Step 6: D-erythro-1-(Imidazol-4-yl)glycerol 3-phosphate => 3-(Imidazol-4-yl)-2-oxopropyl phosphate. D-erythro-1-(Imidazol-4-yl)glycerol 3-phosphate <=> 3-(Imidazol-4-yl)-2-oxopropyl phosphate + H2O (R03457, EC 4.2.1.19). Catalysed by imidazoleglycerol-phosphate dehydratase / histidinol-phosphatase: ambt_04660.
Step 7: 3-(Imidazol-4-yl)-2-oxopropyl phosphate => L-Histidinol phosphate. L-Histidinol phosphate + 2-Oxoglutarate <=> 3-(Imidazol-4-yl)-2-oxopropyl phosphate + L-Glutamate (R03243, EC 2.6.1.9). Catalysed by histidinol-phosphate aminotransferase: ambt_00855, ambt_04665, ambt_06085.
Step 8: L-Histidinol phosphate => L-Histidinol. L-Histidinol phosphate + H2O <=> L-Histidinol + Orthophosphate (R03013, EC 3.1.3.15). Catalysed by imidazoleglycerol-phosphate dehydratase / histidinol-phosphatase: ambt_04660.
Step 9: L-Histidinol => L-Histidinal. L-Histidinol + NAD+ <=> L-Histidinal + NADH + H+ (R03012, EC 1.1.1.23). Catalysed by histidinol dehydrogenase: ambt_04670.
Step 10: L-Histidinal => L-Histidine. L-Histidinal + H2O + NAD+ <=> L-Histidine + NADH + H+ (R01163, EC 1.1.1.23). Catalysed by histidinol dehydrogenase: ambt_04670.

## Reaction sequence 4
Step 1: Phosphoenolpyruvate + D-Erythrose 4-phosphate => 2-Dehydro-3-deoxy-D-arabino-heptonate 7-phosphate. Phosphoenolpyruvate + D-Erythrose 4-phosphate + H2O <=> 2-Dehydro-3-deoxy-D-arabino-heptonate 7-phosphate + Orthophosphate (R01826, EC 2.5.1.54). Catalysed by 3-deoxy-7-phosphoheptulonate synthase: ambt_11795, ambt_12210.
Step 2: 2-Dehydro-3-deoxy-D-arabino-heptonate 7-phosphate => 3-Dehydroquinate. 2-Dehydro-3-deoxy-D-arabino-heptonate 7-phosphate <=> 3-Dehydroquinate + Orthophosphate (R03083, EC 4.2.3.4). Catalysed by 3-dehydroquinate synthase: ambt_16180.
Step 3: 3-Dehydroquinate => 3-Dehydroshikimate. 3-Dehydroquinate <=> 3-Dehydroshikimate + H2O (R03084, EC 4.2.1.10). Catalysed by 3-dehydroquinate dehydratase II: ambt_21035.
Step 4: 3-Dehydroshikimate => Shikimate. Shikimate + NADP+ <=> 3-Dehydroshikimate + NADPH + H+ (R02413, EC 1.1.1.25). Catalysed by shikimate dehydrogenase: ambt_00150.
Step 5: Shikimate => Shikimate 3-phosphate. ATP + Shikimate <=> ADP + Shikimate 3-phosphate (R02412, EC 2.7.1.71). Catalysed by shikimate kinase: aroK (ambt_16175).
Step 6: Shikimate 3-phosphate => 5-O-(1-Carboxyvinyl)-3-phosphoshikimate. Phosphoenolpyruvate + Shikimate 3-phosphate <=> Orthophosphate + 5-O-(1-Carboxyvinyl)-3-phosphoshikimate (R03460, EC 2.5.1.19). Catalysed by 3-phosphoshikimate 1-carboxyvinyltransferase: ambt_08520.
Step 7: 5-O-(1-Carboxyvinyl)-3-phosphoshikimate => Chorismate. 5-O-(1-Carboxyvinyl)-3-phosphoshikimate <=> Chorismate + Orthophosphate (R01714, EC 4.2.3.5). Catalysed by chorismate synthase: ambt_12665.

## Reaction sequence 5
Step 1: Chorismate => Anthranilate. Chorismate + Ammonia <=> Anthranilate + Pyruvate + H2O (R00985, EC 4.1.3.27). Catalysed by anthranilate synthase component I: ambt_11645; anthranilate synthase component II: ambt_11650. Alternatively: Chorismate + L-Glutamine <=> Anthranilate + Pyruvate + L-Glutamate (R00986, EC 4.1.3.27). Catalysed by anthranilate synthase component I: ambt_11645; anthranilate synthase component II: ambt_11650.
Step 2: Anthranilate => N-(5-Phospho-D-ribosyl)anthranilate. N-(5-Phospho-D-ribosyl)anthranilate + Diphosphate <=> Anthranilate + 5-Phospho-alpha-D-ribose 1-diphosphate (R01073, EC 2.4.2.18). Catalysed by anthranilate phosphoribosyltransferase: trpD (ambt_11655).
Step 3: N-(5-Phospho-D-ribosyl)anthranilate <=> 1-(2-Carboxyphenylamino)-1-deoxy-D-ribulose 5-phosphate (R03509, EC 5.3.1.24). Catalysed by indole-3-glycerol phosphate synthase / phosphoribosylanthranilate isomerase: ambt_11660.
Step 4: 1-(2-Carboxyphenylamino)-1-deoxy-D-ribulose 5-phosphate => Indoleglycerol phosphate. 1-(2-Carboxyphenylamino)-1-deoxy-D-ribulose 5-phosphate <=> Indoleglycerol phosphate + CO2 + H2O (R03508, EC 4.1.1.48). Catalysed by indole-3-glycerol phosphate synthase / phosphoribosylanthranilate isomerase: ambt_11660.
Step 5: Indoleglycerol phosphate => L-Tryptophan. L-Serine + Indoleglycerol phosphate <=> L-Tryptophan + D-Glyceraldehyde 3-phosphate + H2O (R02722, EC 4.2.1.20). Catalysed by tryptophan synthase alpha chain: ambt_11670; tryptophan synthase beta chain: ambt_11665.

## Reaction sequence 6
Step 1: Glycerone phosphate <=> D-Glyceraldehyde 3-phosphate. D-Glyceraldehyde 3-phosphate <=> Glycerone phosphate (R01015, EC 5.3.1.1). Catalysed by triosephosphate isomerase (TIM): ambt_09475.
Step 2: D-Glyceraldehyde 3-phosphate <=> 3-Phospho-D-glyceroyl phosphate. D-Glyceraldehyde 3-phosphate + Orthophosphate + NAD+ <=> 3-Phospho-D-glyceroyl phosphate + NADH + H+ (R01061, EC 1.2.1.12). Catalysed by glyceraldehyde 3-phosphate dehydrogenase (phosphorylating): ambt_05845, ambt_05880.
Step 3: 3-Phospho-D-glyceroyl phosphate <=> 3-Phospho-D-glycerate. ATP + 3-Phospho-D-glycerate <=> ADP + 3-Phospho-D-glyceroyl phosphate (R01512, EC 2.7.2.3). Catalysed by phosphoglycerate kinase: ambt_14390.
Step 4: 3-Phospho-D-glycerate <=> 2-Phospho-D-glycerate. 2-Phospho-D-glycerate <=> 3-Phospho-D-glycerate (R01518, EC 5.4.2.11). Catalysed by 2,3-bisphosphoglycerate-dependent phosphoglycerate mutase: ambt_16565.
Step 5: 2-Phospho-D-glycerate <=> Phosphoenolpyruvate. 2-Phospho-D-glycerate <=> Phosphoenolpyruvate + H2O (R00658, EC 4.2.1.11). Catalysed by enolase 1/2/3: eno (ambt_13980).
Step 6: Phosphoenolpyruvate => Pyruvate. ATP + Pyruvate <=> ADP + Phosphoenolpyruvate (R00200, EC 2.7.1.40). Catalysed by pyruvate kinase: ambt_05805.

## Reaction sequence 7
Step 1: L-Aspartate => 4-Phospho-L-aspartate. Reaction R00480 (ambt_14820, thrA), as in step 1 of reaction sequence 2.
Step 2: 4-Phospho-L-aspartate => L-Aspartate 4-semialdehyde. Reaction R02291 (ambt_05050, ambt_11965), as in step 2 of reaction sequence 2.
Step 3: L-Aspartate 4-semialdehyde => L-Homoserine. L-Homoserine + NAD+ <=> L-Aspartate 4-semialdehyde + NADH + H+ (R01773, EC 1.1.1.3). Catalysed by bifunctional aspartokinase / homoserine dehydrogenase 1: thrA. Alternatively: L-Homoserine + NADP+ <=> L-Aspartate 4-semialdehyde + NADPH + H+ (R01775, EC 1.1.1.3). Catalysed by bifunctional aspartokinase / homoserine dehydrogenase 1: thrA.
Step 4: L-Homoserine => O-Phospho-L-homoserine. ATP + L-Homoserine <=> ADP + O-Phospho-L-homoserine (R01771, EC 2.7.1.39). Catalysed by homoserine kinase: ambt_01955.
Step 5: O-Phospho-L-homoserine => L-Threonine. O-Phospho-L-homoserine + H2O <=> L-Threonine + Orthophosphate (R01466, EC 4.2.3.1). Catalysed by threonine synthase: ambt_01960.

## Reaction sequence 8
Step 1: D-Fructose 6-phosphate + D-Glyceraldehyde 3-phosphate <=> D-Erythrose 4-phosphate + D-Xylulose 5-phosphate (R01067, EC 2.2.1.1). Catalysed by transketolase: ambt_14400.
Step 2: D-Erythrose 4-phosphate + D-Fructose 6-phosphate <=> Sedoheptulose 7-phosphate + D-Glyceraldehyde 3-phosphate. Sedoheptulose 7-phosphate + D-Glyceraldehyde 3-phosphate <=> D-Erythrose 4-phosphate + D-Fructose 6-phosphate (R08575, EC 2.2.1.2). Catalysed by transaldolase: ambt_01980.
Step 3: Sedoheptulose 7-phosphate + D-Glyceraldehyde 3-phosphate <=> D-Ribose 5-phosphate + D-Xylulose 5-phosphate (R01641, EC 2.2.1.1). Catalysed by transketolase: ambt_14400.
Step 4: D-Xylulose 5-phosphate <=> D-Ribulose 5-phosphate. D-Ribulose 5-phosphate <=> D-Xylulose 5-phosphate (R01529, EC 5.1.3.1). Catalysed by ribulose-phosphate 3-epimerase: ambt_16220.
Step 5: D-Ribulose 5-phosphate <=> D-Ribose 5-phosphate. D-Ribose 5-phosphate <=> D-Ribulose 5-phosphate (R01056, EC 5.3.1.6). Catalysed by ribose 5-phosphate isomerase A: ambt_02390.

## Reaction sequence 9
Step 1: Oxaloacetate + Acetyl-CoA => Citrate. Citrate + CoA <=> Acetyl-CoA + H2O + Oxaloacetate (R00351, EC 2.3.3.1, 2.3.3.5). Catalysed by citrate synthase: ambt_07550; 2-methylcitrate synthase: ambt_01725.
Step 2: Citrate => Isocitrate. Citrate <=> cis-Aconitate + H2O (R01325, EC 4.2.1.3). Catalysed by aconitate hydratase: ambt_16560; aconitate hydratase 2 / 2-methylisocitrate dehydratase: ambt_14830, ambt_14840. Then: Isocitrate <=> cis-Aconitate + H2O (R01900, EC 4.2.1.3). Catalysed by aconitate hydratase: ambt_16560; aconitate hydratase 2 / 2-methylisocitrate dehydratase: ambt_14830, ambt_14840. Alternatively: Citrate <=> Isocitrate (R01324, EC 4.2.1.3). Catalysed by aconitate hydratase: ambt_16560; aconitate hydratase 2 / 2-methylisocitrate dehydratase: ambt_14830, ambt_14840.
Step 3: Isocitrate => 2-Oxoglutarate. Isocitrate + NADP+ <=> Oxalosuccinate + NADPH + H+ (R01899, EC 1.1.1.42). Catalysed by isocitrate dehydrogenase: ambt_09670. Then: Oxalosuccinate <=> 2-Oxoglutarate + CO2 (R00268, EC 1.1.1.42). Catalysed by isocitrate dehydrogenase: ambt_09670. Alternatively: Isocitrate + NADP+ <=> 2-Oxoglutarate + CO2 + NADPH + H+ (R00267, EC 1.1.1.42). Catalysed by isocitrate dehydrogenase: ambt_09670. Alternatively: Isocitrate + NAD+ <=> 2-Oxoglutarate + CO2 + NADH + H+ (R00709, EC 1.1.1.41). Catalysed by isocitrate dehydrogenase (NAD+): ambt_13820.

## Reaction sequence 10
Step 1: 3-Phospho-D-glycerate <=> 3-Phosphonooxypyruvate. 3-Phospho-D-glycerate + NAD+ <=> 3-Phosphonooxypyruvate + NADH + H+ (R01513, EC 1.1.1.95). Catalysed by D-3-phosphoglycerate dehydrogenase / 2-oxoglutarate reductase: ambt_02385.
Step 2: 3-Phosphonooxypyruvate <=> O-Phospho-L-serine. O-Phospho-L-serine + 2-Oxoglutarate <=> 3-Phosphonooxypyruvate + L-Glutamate (R04173, EC 2.6.1.52). Catalysed by phosphoserine aminotransferase: ambt_08525.
Step 3: O-Phospho-L-serine => L-Serine. O-Phospho-L-serine + H2O <=> L-Serine + Orthophosphate (R00582, EC 3.1.3.3). Catalysed by phosphoserine phosphatase: ambt_04315.

## Reaction sequence 11
Step 1: L-Glutamate => L-Glutamyl 5-phosphate. ATP + L-Glutamate <=> ADP + L-Glutamyl 5-phosphate (R00239, EC 2.7.2.11). Catalysed by glutamate 5-kinase: ambt_09425, ambt_21855.
Step 2: L-Glutamyl 5-phosphate => L-Glutamate 5-semialdehyde. L-Glutamate 5-semialdehyde + Orthophosphate + NADP+ <=> L-Glutamyl 5-phosphate + NADPH + H+ (R03313, EC 1.2.1.41). Catalysed by glutamate-5-semialdehyde dehydrogenase: ambt_09420.
Step 3: L-Glutamate 5-semialdehyde => (S)-1-Pyrroline-5-carboxylate. L-Glutamate 5-semialdehyde <=> (S)-1-Pyrroline-5-carboxylate + H2O (R03314). Non-enzymatic.
Step 4: (S)-1-Pyrroline-5-carboxylate => L-Proline. L-Proline + NADP+ <=> (S)-1-Pyrroline-5-carboxylate + NADPH + H+ (R01251, EC 1.5.1.2). Catalysed by pyrroline-5-carboxylate reductase: ambt_02030.

## Reaction sequence 12
Step 1: L-Serine => O-Acetyl-L-serine. L-Serine + Acetyl-CoA <=> O-Acetyl-L-serine + CoA (R00586, EC 2.3.1.30). Catalysed by serine O-acetyltransferase: ambt_03665, ambt_03855, ambt_10610, ambt_11250, ambt_17500.
Step 2: O-Acetyl-L-serine + Hydrogen sulfide => L-Cysteine. O-Acetyl-L-serine + Hydrogen sulfide <=> L-Cysteine + Acetate (R00897, EC 2.5.1.47). Catalysed by cysteine synthase: ambt_08995, ambt_19225.

## Reaction sequence 13 (genes listed for only part of it)
Step 1: L-Aspartate => 4-Phospho-L-aspartate. Reaction R00480 (ambt_14820, thrA), as in step 1 of reaction sequence 2.
Step 2: 4-Phospho-L-aspartate => L-Aspartate 4-semialdehyde. Reaction R02291 (ambt_05050, ambt_11965), as in step 2 of reaction sequence 2.
Step 3: L-Aspartate 4-semialdehyde => L-Homoserine. Reaction R01773 (thrA), as in step 3 of reaction sequence 7. Alternatively: Reaction R01775 (thrA), as in step 3 of reaction sequence 7.
Step 4: L-Homoserine => O-Succinyl-L-homoserine. Succinyl-CoA + L-Homoserine <=> CoA + O-Succinyl-L-homoserine (R01777, EC 2.3.1.46). Catalysed by homoserine O-acetyltransferase/O-succinyltransferase: ambt_11545; homoserine O-succinyltransferase/O-acetyltransferase: ambt_13160.
Step 5: O-Succinyl-L-homoserine => L-Cystathionine. Reaction R03260. No gene is listed for this step.
Step 6: From the product of step 3: L-Homoserine => O-Phospho-L-homoserine. Reaction R01771 (ambt_01955), as in step 4 of reaction sequence 7.
Step 7: O-Phospho-L-homoserine => L-Cystathionine. Reaction R13363. No gene is listed for this step.
Step 8: L-Cystathionine => L-Homocysteine. L-Cystathionine + H2O <=> L-Homocysteine + Ammonia + Pyruvate (R01286, EC 4.4.1.13). Catalysed by cysteine-S-conjugate beta-lyase: ambt_01500, ambt_08350.
Step 9: L-Homocysteine => L-Methionine. 5-Methyltetrahydrofolate + L-Homocysteine <=> Tetrahydrofolate + L-Methionine (R00946, EC 2.1.1.13). Catalysed by 5-methyltetrahydrofolate--homocysteine methyltransferase: ambt_13150. Alternatively: 5-Methyltetrahydropteroyltri-L-glutamate + L-Homocysteine <=> Tetrahydropteroyltri-L-glutamate + L-Methionine (R04405, EC 2.1.1.14). Catalysed by 5-methyltetrahydropteroyltriglutamate--homocysteine methyltransferase: ambt_09350.

## Reaction sequence 14 (genes listed for only part of it)
Step 1: L-Glutamate => N-Acetyl-L-glutamate. Acetyl-CoA + L-Glutamate <=> CoA + N-Acetyl-L-glutamate (R00259, EC 2.3.1.1). Catalysed by amino-acid N-acetyltransferase: ambt_16100.
Step 2: N-Acetyl-L-glutamate => N-Acetyl-L-glutamate 5-phosphate. ATP + N-Acetyl-L-glutamate <=> ADP + N-Acetyl-L-glutamate 5-phosphate (R02649, EC 2.7.2.8). Catalysed by acetylglutamate kinase: ambt_16080.
Step 3: N-Acetyl-L-glutamate 5-phosphate => N-Acetyl-L-glutamate 5-semialdehyde. N-Acetyl-L-glutamate 5-semialdehyde + Orthophosphate + NADP+ <=> N-Acetyl-L-glutamate 5-phosphate + NADPH + H+ (R03443, EC 1.2.1.38). Catalysed by N-acetyl-gamma-glutamyl-phosphate reductase: argC (ambt_16075).
Step 4: N-Acetyl-L-glutamate 5-semialdehyde => N-Acetylornithine. N-Acetylornithine + 2-Oxoglutarate <=> N-Acetyl-L-glutamate 5-semialdehyde + L-Glutamate (R02283, EC 2.6.1.11). Catalysed by acetylornithine/N-succinyldiaminopimelate aminotransferase: argD.
Step 5: N-Acetylornithine => L-Ornithine. Reaction R00669 or R02282. No gene is listed for this step.

## Reaction sequence 15
Step 1: Chorismate <=> Prephenate (R01715, EC 5.4.99.5). Catalysed by chorismate mutase / prephenate dehydratase: ambt_12200; chorismate mutase / prephenate dehydrogenase: tyrA (ambt_12205).
Step 2: Prephenate => Phenylpyruvate. Prephenate <=> Phenylpyruvate + H2O + CO2 (R01373, EC 4.2.1.51). Catalysed by prephenate dehydratase: ambt_17830; chorismate mutase / prephenate dehydratase: ambt_12200.
Step 3: Phenylpyruvate => L-Phenylalanine. L-Phenylalanine + 2-Oxoglutarate <=> Phenylpyruvate + L-Glutamate (R00694, EC 2.6.1.1, 2.6.1.9). Catalysed by aspartate aminotransferase: ambt_09075; histidinol-phosphate aminotransferase: ambt_00855, ambt_04665, ambt_06085.

## Reaction sequence 16
Step 1: Chorismate => Prephenate. Reaction R01715 (ambt_12200, tyrA), as in step 1 of reaction sequence 15.
Step 2: Prephenate => 3-(4-Hydroxyphenyl)pyruvate. Prephenate + NAD+ <=> 3-(4-Hydroxyphenyl)pyruvate + CO2 + NADH + H+ (R01728, EC 1.3.1.12). Catalysed by chorismate mutase / prephenate dehydrogenase: tyrA.
Step 3: 3-(4-Hydroxyphenyl)pyruvate => L-Tyrosine. L-Tyrosine + 2-Oxoglutarate <=> 3-(4-Hydroxyphenyl)pyruvate + L-Glutamate (R00734, EC 2.6.1.1, 2.6.1.9). Catalysed by aspartate aminotransferase: ambt_09075; histidinol-phosphate aminotransferase: ambt_00855, ambt_04665, ambt_06085.

## Reaction sequence 17 (genes listed for only part of it)
Step 1: Pyruvate => (R)-2-Methylmalate. Reaction R07399. No gene is listed for this step.
Step 2: (R)-2-Methylmalate => 2-Methylmaleate. (R)-2-Methylmalate <=> 2-Methylmaleate + H2O (R03896, EC 4.2.1.35). Catalysed by 3-isopropylmalate/(R)-2-methylmalate dehydratase large subunit: ambt_14010; 3-isopropylmalate/(R)-2-methylmalate dehydratase small subunit: leuD (ambt_14015).
Step 3: 2-Methylmaleate => D-erythro-3-Methylmalate. 2-Methylmaleate + H2O <=> D-erythro-3-Methylmalate (R03898, EC 4.2.1.35). Catalysed by 3-isopropylmalate/(R)-2-methylmalate dehydratase large subunit: ambt_14010; 3-isopropylmalate/(R)-2-methylmalate dehydratase small subunit: leuD.
Step 4: D-erythro-3-Methylmalate => 2-Oxobutanoate. 2-Oxobutanoate + CO2 + NADH + H+ <=> D-erythro-3-Methylmalate + NAD+ (R00994, EC 1.1.1.85). Catalysed by 3-isopropylmalate dehydrogenase: ambt_14005.

## Reaction sequence 18 (genes listed for only part of it)
Step 1: Carbamoyl phosphate + L-Ornithine => L-Citrulline. Carbamoyl phosphate + L-Ornithine <=> Orthophosphate + L-Citrulline (R01398, EC 2.1.3.3). Catalysed by ornithine carbamoyltransferase: ambt_16085.
Step 2: L-Citrulline + L-Aspartate => N-(L-Arginino)succinate. ATP + L-Citrulline + L-Aspartate <=> AMP + Diphosphate + N-(L-Arginino)succinate (R01954, EC 6.3.4.5). Catalysed by argininosuccinate synthase: ambt_16090.
Step 3: N-(L-Arginino)succinate => L-Arginine + Fumarate. Reaction R01086. No gene is listed for this step.

## Further reactions
* L-Threonine => 2-Oxobutanoate. L-Threonine <=> 2-Oxobutanoate + Ammonia (R00996, EC 4.3.1.19). Catalysed by threonine dehydratase: ambt_21770.
* L-Methionine => S-Adenosyl-L-methionine. Orthophosphate + Diphosphate + S-Adenosyl-L-methionine <=> ATP + L-Methionine + H2O (R00177, EC 2.5.1.6). Catalysed by S-adenosylmethionine synthetase: ambt_14405.
* S-Adenosyl-L-homocysteine => S-Ribosyl-L-homocysteine. S-Adenosyl-L-homocysteine + H2O <=> S-Ribosyl-L-homocysteine + Adenine (R00194, EC 3.2.2.9). Catalysed by adenosylhomocysteine nucleosidase: ambt_01660, ambt_05800, ambt_20410.
* D-Fructose 6-phosphate <=> D-Fructose 1,6-bisphosphate. ATP + D-Fructose 6-phosphate <=> ADP + D-Fructose 1,6-bisphosphate (R00756, EC 2.7.1.11). Catalysed by 6-phosphofructokinase 1: ambt_07825.
* D-Fructose 1,6-bisphosphate <=> D-Glyceraldehyde 3-phosphate. D-Fructose 1,6-bisphosphate <=> Glycerone phosphate + D-Glyceraldehyde 3-phosphate (R01068, EC 4.1.2.13). Catalysed by fructose-bisphosphate aldolase, class I: ambt_14385.
* L-Arogenate => L-Phenylalanine. L-Arogenate <=> L-Phenylalanine + H2O + CO2 (R00691, EC 4.2.1.51). Catalysed by prephenate dehydratase: ambt_17830; chorismate mutase / prephenate dehydratase: ambt_12200.
* D-Ribose 5-phosphate => 5-Phospho-alpha-D-ribose 1-diphosphate. ATP + D-Ribose 5-phosphate <=> AMP + 5-Phospho-alpha-D-ribose 1-diphosphate (R01049, EC 2.7.6.1). Catalysed by ribose-phosphate pyrophosphokinase: ambt_11180.
* 3-Methyl-2-oxobutanoic acid => alpha-Isopropylmalate. alpha-Isopropylmalate + CoA <=> Acetyl-CoA + 3-Methyl-2-oxobutanoic acid + H2O (R01213, EC 2.3.3.13). Catalysed by 2-isopropylmalate synthase: ambt_14000.
* alpha-Isopropylmalate => (2R,3S)-3-Isopropylmalate. (2R,3S)-3-Isopropylmalate <=> alpha-Isopropylmalate (R10170, EC 4.2.1.33). Catalysed by 3-isopropylmalate/(R)-2-methylmalate dehydratase large subunit: ambt_14010; 3-isopropylmalate/(R)-2-methylmalate dehydratase small subunit: leuD.
* (2R,3S)-3-Isopropylmalate => 4-Methyl-2-oxopentanoate. (2R,3S)-3-Isopropylmalate + NAD+ <=> 4-Methyl-2-oxopentanoate + CO2 + NADH + H+ (R10052, EC 1.1.1.85). Catalysed by 3-isopropylmalate dehydrogenase: ambt_14005.
* L-Aspartate <=> Oxaloacetate. L-Aspartate + 2-Oxoglutarate <=> Oxaloacetate + L-Glutamate (R00355, EC 2.6.1.1). Catalysed by aspartate aminotransferase: ambt_09075.
* L-Aspartate => L-Asparagine. ATP + L-Aspartate + L-Glutamine + H2O <=> AMP + Diphosphate + L-Asparagine + L-Glutamate (R00578, EC 6.3.5.4). Catalysed by asparagine synthase (glutamine-hydrolysing): asnB (ambt_12465).
* L-Glutamate => L-Glutamine. ATP + L-Glutamate + Ammonia <=> ADP + Orthophosphate + L-Glutamine (R00253, EC 6.3.1.2). Catalysed by glutamine synthetase: glnA (ambt_01485).
* L-Glutamine => L-Glutamate. 2 L-Glutamate + NADP+ <=> L-Glutamine + 2-Oxoglutarate + NADPH + H+ (R00114, EC 1.4.1.13). Catalysed by glutamate synthase (NADPH) large chain: gltB (ambt_01690); glutamate synthase (NADPH) small chain: gltD (ambt_01685).
* Glycine <=> L-Serine. 5,10-Methylenetetrahydrofolate + Glycine + H2O <=> Tetrahydrofolate + L-Serine (R00945, EC 2.1.2.1). Catalysed by glycine hydroxymethyltransferase: glyA (ambt_04345).
* L-Serine => Pyruvate. L-Serine <=> Pyruvate + Ammonia (R00220, EC 4.3.1.17, 4.3.1.19). Catalysed by L-serine dehydratase: ambt_07935; threonine dehydratase: ambt_21770.
* 2-Oxoglutarate <=> L-Glutamate. L-Alanine + 2-Oxoglutarate <=> Pyruvate + L-Glutamate (R00258, EC 2.6.1.2). Catalysed by alanine-synthesizing transaminase: ambt_09255.
* (S)-1-Pyrroline-5-carboxylate => L-Proline. L-Proline + NAD+ <=> (S)-1-Pyrroline-5-carboxylate + NADH + H+ (R01248, EC 1.5.1.2). Catalysed by pyrroline-5-carboxylate reductase: ambt_02030.
* O-Phospho-L-serine => L-Cysteine. O-Phospho-L-serine + Hydrogen sulfide <=> L-Cysteine + Orthophosphate (R07274, EC 2.5.1.47). Catalysed by cysteine synthase: ambt_08995, ambt_19225.
* L-Phenylalanine => L-Tyrosine. Tetrahydrobiopterin + L-Phenylalanine + Oxygen <=> Dihydrobiopterin + L-Tyrosine + H2O (R01795, EC 1.14.16.1). Catalysed by phenylalanine-4-hydroxylase: phhA (ambt_13010).
* L-Histidinol => L-Histidine. L-Histidinol + 2 NAD+ + H2O <=> L-Histidine + 2 NADH + 2 H+ (R01158, EC 1.1.1.23). Catalysed by histidinol dehydrogenase: ambt_04670.
* L-Leucine <=> 4-Methyl-2-oxopentanoate. L-Leucine + 2-Oxoglutarate <=> 4-Methyl-2-oxopentanoate + L-Glutamate (R01090, EC 2.6.1.42). Catalysed by branched-chain amino acid aminotransferase: ambt_21780.

This pathway is Biosynthesis of amino acids - Alteromonas naphthalenivorans.
KEGG pathway alt01230
Class: Pathway map

## Modules complete in this genome
* Valine/isoleucine biosynthesis, pyruvate => valine / 2-oxobutanoate => isoleucine (M00019)
* Serine biosynthesis, glycerate-3P => serine (M00020)
* Cysteine biosynthesis, serine => cysteine (M00021)
* Shikimate pathway, phosphoenolpyruvate + erythrose-4P => chorismate (M00022)
* Tryptophan biosynthesis, chorismate => tryptophan (M00023)
* Histidine biosynthesis, PRPP => histidine (M00026)
* Citrate cycle, first carbon oxidation, oxaloacetate => 2-oxoglutarate (M00010)
* Glycolysis, core module involving three-carbon compounds (M00002)
* PRPP biosynthesis, ribose-5P => PRPP (M00005)
* Pentose phosphate pathway, non-oxidative phase, fructose-6P => ribose-5P (M00007)
* Proline biosynthesis, glutamate => proline (M00015)
* Lysine biosynthesis, succinyl-DAP pathway, aspartate => lysine (M00016)
* Threonine biosynthesis, aspartate => homoserine => threonine (M00018)
* Isoleucine biosynthesis, threonine => 2-oxobutanoate => isoleucine (M00570)
* Leucine biosynthesis, 2-oxoisovalerate => 2-oxoisocaproate (M00432)
